AGORA 1.03 Bacillus pumilus ATCC 7061: Cholesterol metabolism
Organism: Bacillus pumilus ATCC 7061
4 reactions and 5 genes.

1. Dimethylallyltranstransferase (DMATT), EC 2.5.1.1
   Dimethylallyl diphosphate + Isopentenyl diphosphate => Geranyl diphosphate + Diphosphate  (cytosol)
   Genes: unknown genes and g.2139.peg.1884

2. Geranyltranstransferase (GRTT), EC 2.5.1.10
   Geranyl diphosphate + Isopentenyl diphosphate => Farnesyl diphosphate + Diphosphate  (cytosol)
   Genes: (unknown gene and g.2139.peg.1884 and unknown genes or g.2139.peg.1884

3. Farnesyltranstransferase (FRTT), EC 2.5.1.29
   Farnesyl diphosphate + Isopentenyl diphosphate => 2-trans,6-trans,10-trans-geranylgeranyl diphosphate(3-) + Diphosphate  (cytosol)
   Genes: g.2139.peg.1303 or g.2139.peg.1306 or g.2139.peg.3910

4. Farnesyltranstransferase (Trans, Trans, Cis-Geranylgeranyl Diphosphate-Generating) (FT), EC 2.5.1.-
   Farnesyl diphosphate + Isopentenyl diphosphate => Diphosphate + trans,trans,cis-Geranylgeranyl diphosphate  (cytosol)
   Genes: g.2139.peg.1594